AGORA 1.03 Prevotella salivae DSM 15606: Glycerophospholipid metabolism
Organism: Prevotella salivae DSM 15606
87 reactions and 14 genes.

- 1-acyl-sn-glycerol 3-phosphate(2-) + Dodecanoyl-ACP (n-C12:0ACP) → acyl carrier protein + 1,2-didodecanoyl-sn-glycerol 3-phosphate in the cytosol. 1-tetradecanoyl-sn-glycerol 3-phosphate O-acyltransferase (n-C12:0) (EC 2.3.1.51), encoded by 888832.3.peg.1368.
- 2-methylbutanoyl-CoA(4-) + acyl carrier protein ⇌ 2-methylbutanoyl-ACP,2-methylbutyryl-ACP + CoA in the cytosol. 2-methylbutanoyl-CoA[acyl-carrier-protein] transferase, encoded by 888832.3.peg.2396.
- 14-methyl-hexa-decanoyl-ACP + CoA ⇌ acyl carrier protein + fa12coa,Anteiso-C17:0 CoA Anteisoheptadecanoyl-CoA in the cytosol. 14-methyl-hexa-decanoyl-ACP[acyl-carrier-protein] transferase, encoded by 888832.3.peg.2396.
- 12-methyl-tetra-decanoyl-ACP + CoA ⇌ acyl carrier protein + fa4coa,Anteiso-C15:0 CoA Anteisopentadecanoyl-CoA in the cytosol. 12-methyl-tetra-decanoyl-ACP[acyl-carrier-protein] transferase, encoded by 888832.3.peg.2396.
- acyl carrier protein + isobutyryl-CoA(4-) ⇌ 2-methylpropionyl-ACP,isobutyryl-ACP + CoA in the cytosol. 2-methylpropionyl-CoA[acyl-carrier-protein] transferase, encoded by 888832.3.peg.2396.
- 14-methyl-pentadecanoyl-ACP + CoA ⇌ acyl carrier protein + fa6coa,Iso-C16:0 CoA Isohexadecanoyl-CoA in the cytosol. 14-methyl-pentadecanoyl-ACP[acyl-carrier-protein] transferase, encoded by 888832.3.peg.2396.
- 15-methyl-hexa-decanoyl-ACP + CoA ⇌ acyl carrier protein + fa11coa, Iso-C17:0 CoA Isoheptadecanoyl-CoA in the cytosol. 15-methyl-hexa-decanoyl-ACP[acyl-carrier-protein] transferase, encoded by 888832.3.peg.2396.
- 13-methyl-tetra-decanoyl-ACP + CoA ⇌ acyl carrier protein + fa3coa,Iso-C15:0 CoA Isopentadecanoyl-CoA in the cytosol. 13-methyl-tetra-decanoyl-ACP[acyl-carrier-protein] transferase, encoded by 888832.3.peg.2396.
- 12-methyl-tridecanoyl-ACP + CoA ⇌ acyl carrier protein + fa1coa,Iso-C14:0 CoA Isotetradecanoyl-CoA in the cytosol. 12-methyl-tridecanoyl-ACP[acyl-carrier-protein] transferase, encoded by 888832.3.peg.2396.
- acyl carrier protein + Isovaleryl-CoA ⇌ 3-methylbutanoyl-ACP,isovaleryl-ACP + CoA in the cytosol. 3-methylbutanoyl-CoA[acyl-carrier-protein] transferase, encoded by 888832.3.peg.2396.
- CoA + Palmitoyl-ACP (n-C16:0ACP) ⇌ acyl carrier protein + Palmitoyl-CoA (n-C16:0CoA) in the cytosol. hexadecanoyl-ACP[acyl-carrier-protein] transferase, encoded by 888832.3.peg.2396.
- CoA + Octadecanoyl-ACP (n-C18:0ACP) ⇌ acyl carrier protein + Stearoyl-CoA (n-C18:0CoA) in the cytosol. stearyl-ACP[acyl-carrier-protein] transferase, encoded by 888832.3.peg.2396.
- CoA + Myristoyl-ACP (n-C14:0ACP) ⇌ acyl carrier protein + Tetradecanoyl-CoA (n-C14:0CoA) in the cytosol. tetradecanoyl-ACP[acyl-carrier-protein] transferase, encoded by 888832.3.peg.2396.
- 1-tetradecanoyl-sn-glycerol 3-phosphate + Tetradecanoyl-CoA (n-C14:0CoA) → CoA + 1,2-ditetradecanoyl-sn-glycerol 3-phosphate in the cytosol. myristoyl-1-acylglycerol-3-phosphate O-acyltransferase, encoded by 888832.3.peg.1368.
- CTP + H+ + 1,2-ditetradecanoyl-sn-glycerol 3-phosphate → CDP-1,2-ditetradecanoylglycerol + Diphosphate in the cytosol. CDP-diacylglycerol synthetase (n-C14:0) (EC 2.7.7.41), encoded by 888832.3.peg.1669.
- CDP-1,2-ditetradecanoylglycerol + L-serine → CMP + H+ + phosphatidylserine (ditetradecanoyl, n-C14:0) in the cytosol. Phosphatidylserine syntase (n-C14:0), encoded by 888832.3.peg.178.
- H+ + phosphatidylserine (ditetradecanoyl, n-C14:0) → CO2 + phosphatidylethanolamine (ditetradecanoyl, n-C14:0) in the cytosol. Phosphatidylserine decarboxylase (n-C14:0), encoded by 888832.3.peg.177.
- 1-octadecanoyl-sn-glycerol 3-phosphate + Stearoyl-CoA (n-C18:0CoA) → CoA + 1,2-dioctadecanoyl-sn-glycerol 3-phosphate in the cytosol. stearoyl-1-acylglycerol-3-phosphate O-acyltransferase, encoded by 888832.3.peg.1368.
- CTP + H+ + 1,2-dioctadecanoyl-sn-glycerol 3-phosphate → CDP-1,2-dioctadecanoylglycerol + Diphosphate in the cytosol. CDP-diacylglycerol synthetase (n-C18:0) (EC 2.7.7.41), encoded by 888832.3.peg.1669.
- CDP-1,2-dioctadecanoylglycerol + L-serine → CMP + H+ + phosphatidylserine (dioctadecanoyl, n-C18:0) in the cytosol. Phosphatidylserine syntase (n-C18:0) (EC 2.7.8.8), encoded by 888832.3.peg.178.
- H+ + phosphatidylserine (dioctadecanoyl, n-C18:0) → CO2 + phosphatidylethanolamine (dioctadecanoyl, n-C18:0) in the cytosol. Phosphatidylserine decarboxylase (n-C18:0) (EC 4.1.1.65), encoded by 888832.3.peg.177.
- 1-hexadecanoyl-sn-glycerol 3-phosphate + Palmitoyl-CoA (n-C16:0CoA) → CoA + 1,2-dihexadecanoyl-sn-glycerol 3-phosphate in the cytosol. palmitoyl-1-acylglycerol-3-phosphate O-acyltransferase, encoded by 888832.3.peg.1368.
- CTP + H+ + 1,2-dihexadecanoyl-sn-glycerol 3-phosphate → CDP-1,2-dihexadecanoylglycerol + Diphosphate in the cytosol. CDP-diacylglycerol synthetase (n-C16:0) (EC 2.7.7.41), encoded by 888832.3.peg.1669.
- CDP-1,2-dihexadecanoylglycerol + L-serine → CMP + H+ + phosphatidylserine (dihexadecanoyl, n-C16:0) in the cytosol. Phosphatidylserine syntase (n-C16:0) (EC 2.7.8.8), encoded by 888832.3.peg.178.
- H+ + phosphatidylserine (dihexadecanoyl, n-C16:0) → CO2 + phosphatidylethanolamine (dihexadecanoyl, n-C16:0) in the cytosol. Phosphatidylserine decarboxylase (n-C16:0) (EC 4.1.1.65), encoded by 888832.3.peg.177.
- 1-isotetradecanoyl-sn-glycerol 3-phosphate (12-methyl-tridecanoyl, iso-C14) + fa1coa,Iso-C14:0 CoA Isotetradecanoyl-CoA → CoA + H+ + 1,2-diisotetradecanoyl-sn-glycerol 3-phosphate (12-methyl-tridecanoyl, iso-C14) in the cytosol. isotetradecanoyl-1-acylglycerol-3-phosphate O-acyltransferase, encoded by 888832.3.peg.1368.
- CTP + H+ + 1,2-diisotetradecanoyl-sn-glycerol 3-phosphate (12-methyl-tridecanoyl, iso-C14) → CDP-1,2-diisotetradecanoylglycerol (12-methyl-tridecanoyl, iso-C14) + Diphosphate in the cytosol. isotetradecanoyl-phosphatidate cytidylyltransferase, encoded by 888832.3.peg.1669.
- CDP-1,2-diisotetradecanoylglycerol (12-methyl-tridecanoyl, iso-C14) + L-serine → CMP + H+ + Phosphatidylserine (12-methyl-tridecanoyl, iso-C14) in the cytosol. isotetradecanoyl-CDPdiacylglycerol-serine O-phosphatidyltransferase, encoded by 888832.3.peg.178.
- H+ + Phosphatidylserine (12-methyl-tridecanoyl, iso-C14) → CO2 + Phosphatidylethanolamine (12-methyl-tridecanoyl, iso-C14) in the cytosol. isotetradecanoyl-phosphatidylserine decarboxylase, encoded by 888832.3.peg.177.
- 1-isopentadecanoyl-sn-glycerol 3-phosphate (13-methyl-tetradecanoyl, iso-C15) + fa3coa,Iso-C15:0 CoA Isopentadecanoyl-CoA → CoA + H+ + 1,2-diisopentadecanoyl-sn-glycerol 3-phosphate (13-methyl-tetradecanoyl, iso-C15) in the cytosol. isopentadecanoyl-1-acylglycerol-3-phosphate O-acyltransferase, encoded by 888832.3.peg.1368.
- CTP + H+ + 1,2-diisopentadecanoyl-sn-glycerol 3-phosphate (13-methyl-tetradecanoyl, iso-C15) → CDP-1,2-diisopentadecanoylglycerol (13-methyl-tetradecanoyl, iso-C15) + Diphosphate in the cytosol. isopentadecanoyl-phosphatidate cytidylyltransferase, encoded by 888832.3.peg.1669.
- CDP-1,2-diisopentadecanoylglycerol (13-methyl-tetradecanoyl, iso-C15) + L-serine → CMP + H+ + Phosphatidylserine (13-methyl-tetradecanoyl, iso-C15) in the cytosol. isopentadecanoyl-CDPdiacylglycerol-serine O-phosphatidyltransferase, encoded by 888832.3.peg.178.
- H+ + Phosphatidylserine (13-methyl-tetradecanoyl, iso-C15) → CO2 + Phosphatidylethanolamine (13-methyl-tetradecanoyl, iso-C15) in the cytosol. isopentadecanoyl-phosphatidylserine decarboxylase, encoded by 888832.3.peg.177.
- 1-isoheptadecanoyl-sn-glycerol 3-phosphate (15-methyl-hexadecanoyl, iso-C17) + fa11coa, Iso-C17:0 CoA Isoheptadecanoyl-CoA → CoA + 1,2-diisoheptadecanoyl-sn-glycerol 3-phosphate (15-methyl-hexadecanoyl, iso-C17) in the cytosol. isoheptadecanoyl-1-acylglycerol-3-phosphate O-acyltransferase, encoded by 888832.3.peg.1368.
- CTP + H+ + 1,2-diisoheptadecanoyl-sn-glycerol 3-phosphate (15-methyl-hexadecanoyl, iso-C17) → CDP-1,2-diisoheptadecanoylglycerol (15-methyl-hexadecanoyl, iso-C17) + Diphosphate in the cytosol. isoheptadecanoyl-phosphatidate cytidylyltransferase, encoded by 888832.3.peg.1669.
- CDP-1,2-diisoheptadecanoylglycerol (15-methyl-hexadecanoyl, iso-C17) + L-serine → CMP + H+ + Phosphatidylserine (15-methyl-hexadecanoyl, iso-C17) in the cytosol. isoheptadecanoyl-CDPdiacylglycerol-serine O-phosphatidyltransferase, encoded by 888832.3.peg.178.
- H+ + Phosphatidylserine (15-methyl-hexadecanoyl, iso-C17) → CO2 + Phosphatidylethanolamine (15-methyl-hexadecanoyl, iso-C17) in the cytosol. isoheptadecanoyl-phosphatidylserine decarboxylase, encoded by 888832.3.peg.177.
- 1-isohexadecanoyl-sn-glycerol 3-phosphate (14-methyl-pentadecanoyl, iso-C16) + fa6coa,Iso-C16:0 CoA Isohexadecanoyl-CoA → CoA + H+ + 1,2-diisohexadecanoyl-sn-glycerol 3-phosphate (14-methyl-pentadecanoyl, iso-C16) in the cytosol. isohexadecanoyl-1-acylglycerol-3-phosphate O-acyltransferase, encoded by 888832.3.peg.1368.
- CTP + H+ + 1,2-diisohexadecanoyl-sn-glycerol 3-phosphate (14-methyl-pentadecanoyl, iso-C16) → CDP-1,2-diisohexadecanoylglycerol (14-methyl-pentadecanoyl, iso-C16) + Diphosphate in the cytosol. isohexadecanoyl-phosphatidate cytidylyltransferase, encoded by 888832.3.peg.1669.
- CDP-1,2-diisohexadecanoylglycerol (14-methyl-pentadecanoyl, iso-C16) + L-serine → CMP + H+ + Phosphatidylserine (14-methyl-pentadecanoyl, iso-C16) in the cytosol. isohexadecanoyl-CDPdiacylglycerol-serine O-phosphatidyltransferase, encoded by 888832.3.peg.178.
- H+ + Phosphatidylserine (14-methyl-pentadecanoyl, iso-C16) → CO2 + Phosphatidylethanolamine (14-methyl-pentadecanoyl, iso-C16) in the cytosol. isohexadecanoyl-phosphatidylserine decarboxylase, encoded by 888832.3.peg.177.
- 1-anteisopentadecanoyl-sn-glycerol 3-phosphate (12-methyl-tetradecanoyl, anteiso-C15) + fa4coa,Anteiso-C15:0 CoA Anteisopentadecanoyl-CoA → CoA + H+ + 1,2-dianteisopentadecanoyl-sn-glycerol 3-phosphate (12-methyl-tetradecanoyl, anteiso-C15) in the cytosol. anteisopentadecanoyl-1-acylglycerol-3-phosphate O-acyltransferase, encoded by 888832.3.peg.1368.
- CTP + H+ + 1,2-dianteisopentadecanoyl-sn-glycerol 3-phosphate (12-methyl-tetradecanoyl, anteiso-C15) → CDP-1,2-dianteisopentadecanoylglycerol (12-methyl-tetradecanoyl, anteiso-C15) + Diphosphate in the cytosol. anteisopentadecanoyl-phosphatidate cytidylyltransferase, encoded by 888832.3.peg.1669.
- CDP-1,2-dianteisopentadecanoylglycerol (12-methyl-tetradecanoyl, anteiso-C15) + L-serine → CMP + H+ + Phosphatidylserine (12-methyl-tetradecanoyl, anteiso-C15) in the cytosol. anteisopentadecanoyl-CDPdiacylglycerol-serine O-phosphatidyltransferase, encoded by 888832.3.peg.178.
- H+ + Phosphatidylserine (12-methyl-tetradecanoyl, anteiso-C15) → CO2 + Phosphatidylethanolamine (12-methyl-tetradecanoyl, anteiso-C15) in the cytosol. anteisopentadecanoyl-phosphatidylserine decarboxylase, encoded by 888832.3.peg.177.
- 1-anteisoheptadecanoyl-sn-glycerol 3-phosphate (14-methyl-hexadecanoyl, anteiso-C17) + fa12coa,Anteiso-C17:0 CoA Anteisoheptadecanoyl-CoA → CoA + 1,2-dianteisoheptadecanoyl-sn-glycerol 3-phosphate (14-methyl-hexadecanoyl, anteiso-C17) in the cytosol. anteisoheptadecanoyl-1-acylglycerol-3-phosphate O-acyltransferase, encoded by 888832.3.peg.1368.
- CTP + H+ + 1,2-dianteisoheptadecanoyl-sn-glycerol 3-phosphate (14-methyl-hexadecanoyl, anteiso-C17) → CDP-1,2-dianteisoheptadecanoylglycerol (14-methyl-hexadecanoyl, anteiso-C17) + Diphosphate in the cytosol. anteisoheptadecanoyl-phosphatidate cytidylyltransferase, encoded by 888832.3.peg.1669.
- CDP-1,2-dianteisoheptadecanoylglycerol (14-methyl-hexadecanoyl, anteiso-C17) + L-serine → CMP + H+ + Phosphatidylserine (14-methyl-hexadecanoyl, anteiso-C17) in the cytosol. anteisoheptadecanoyl-CDPdiacylglycerol-serine O-phosphatidyltransferase, encoded by 888832.3.peg.178.
- H+ + Phosphatidylserine (14-methyl-hexadecanoyl, anteiso-C17) → CO2 + Phosphatidylethanolamine (14-methyl-hexadecanoyl, anteiso-C17) in the cytosol. anteisoheptadecanoyl-phosphatidylserine decarboxylase, encoded by 888832.3.peg.177.
- CTP + H+ + 1,2-didodecanoyl-sn-glycerol 3-phosphate → CDP-1,2-didodecanoylglycerol + Diphosphate in the cytosol. CDP-diacylglycerol synthetase (n-C12:0) (EC 2.7.7.41), encoded by 888832.3.peg.1669.
- CDP-1,2-didodecanoylglycerol + L-serine → CMP + H+ + phosphatidylserine (didodecanoyl, n-C12:0) in the cytosol. Phosphatidylserine syntase (n-C12:0) (EC 2.7.8.8), encoded by 888832.3.peg.178.
- H+ + phosphatidylserine (didodecanoyl, n-C12:0) → CO2 + phosphatidylethanolamine (didodecanoyl, n-C12:0) in the cytosol. Phosphatidylserine decarboxylase (n-C12:0) (EC 4.1.1.65), encoded by 888832.3.peg.177.
- 1-tetradecanoyl-sn-glycerol 3-phosphate + Myristoyl-ACP (n-C14:0ACP) → acyl carrier protein + 1,2-ditetradecanoyl-sn-glycerol 3-phosphate in the cytosol. 1-tetradecanoyl-sn-glycerol 3-phosphate O-acyltransferase (n-C14:0) (EC 2.3.1.51), encoded by 888832.3.peg.1368.
- 1-tetradec-7-enoyl-sn-glycerol 3-phosphate + cis-tetradec-7-enoyl-[acyl-carrier protein] (n-C14:1) → acyl carrier protein + 1,2-ditetradec-7-enoyl-sn-glycerol 3-phosphate in the cytosol. 1-tetradec-7-enoyl-sn-glycerol 3-phosphate O-acyltransferase (n-C14:1) (EC 2.3.1.51), encoded by 888832.3.peg.1368.
- CTP + H+ + 1,2-ditetradec-7-enoyl-sn-glycerol 3-phosphate → CDP-1,2-ditetradec-7-enoylglycerol + Diphosphate in the cytosol. CDP-diacylglycerol synthetase (n-C14:1) (EC 2.7.7.41), encoded by 888832.3.peg.1669.
- CDP-1,2-ditetradec-7-enoylglycerol + L-serine → CMP + H+ + phosphatidylserine (ditetradec-7-enoyl, n-C14:1) in the cytosol. Phosphatidylserine syntase (n-C14:1), encoded by 888832.3.peg.178.
- H+ + phosphatidylserine (ditetradec-7-enoyl, n-C14:1) → CO2 + phosphatidylethanolamine (ditetradec-7-enoyl, n-C14:1) in the cytosol. Phosphatidylserine decarboxylase (n-C14:1), encoded by 888832.3.peg.177.
- 1-hexadecanoyl-sn-glycerol 3-phosphate + Palmitoyl-ACP (n-C16:0ACP) → acyl carrier protein + 1,2-dihexadecanoyl-sn-glycerol 3-phosphate in the cytosol. 1-hexadecanoyl-sn-glycerol 3-phosphate O-acyltransferase (n-C16:0) (EC 2.3.1.51), encoded by 888832.3.peg.1368.
- 1-hexadec-9-enoyl-sn-glycerol 3-phosphate + cis-hexadec-9-enoyl-[acyl-carrier protein] (n-C16:1) → acyl carrier protein + 1,2-dihexadec-9-enoyl-sn-glycerol 3-phosphate in the cytosol. 1-hexadec-7-enoyl-sn-glycerol 3-phosphate O-acyltransferase (n-C16:1) (EC 2.3.1.51), encoded by 888832.3.peg.1368.
- CTP + H+ + 1,2-dihexadec-9-enoyl-sn-glycerol 3-phosphate → CDP-1,2-dihexadec-9-enoylglycerol + Diphosphate in the cytosol. CDP-diacylglycerol synthetase (n-C16:1) (EC 2.7.7.41), encoded by 888832.3.peg.1669.
- CDP-1,2-dihexadec-9-enoylglycerol + L-serine → CMP + H+ + phosphatidylserine (dihexadec-9-enoyl, n-C16:1) in the cytosol. Phosphatidylserine syntase (n-C16:1) (EC 2.7.8.8), encoded by 888832.3.peg.178.
- H+ + phosphatidylserine (dihexadec-9-enoyl, n-C16:1) → CO2 + phosphatidylethanolamine (dihexadec-9enoyl, n-C16:1) in the cytosol. Phosphatidylserine decarboxylase (n-C16:1) (EC 4.1.1.65), encoded by 888832.3.peg.177.
- 1-octadecanoyl-sn-glycerol 3-phosphate + Octadecanoyl-ACP (n-C18:0ACP) → acyl carrier protein + 1,2-dioctadecanoyl-sn-glycerol 3-phosphate in the cytosol. 1-octadecanoyl-sn-glycerol 3-phosphate O-acyltransferase (n-C18:0) (EC 2.3.1.51), encoded by 888832.3.peg.1368.
- 1-octadec-11-enoyl-sn-glycerol 3-phosphate + cis-octadec-11-enoyl-[acyl-carrier protein] (n-C18:1) → acyl carrier protein + 1,2-dioctadec-11-enoyl-sn-glycerol 3-phosphate in the cytosol. 1-octadec-7-enoyl-sn-glycerol 3-phosphate O-acyltransferase (n-C18:1) (EC 2.3.1.51), encoded by 888832.3.peg.1368.
- CTP + H+ + 1,2-dioctadec-11-enoyl-sn-glycerol 3-phosphate → CDP-1,2-dioctadec-11-enoylglycerol + Diphosphate in the cytosol. CDP-diacylglycerol synthetase (n-C18:1) (EC 2.7.7.41), encoded by 888832.3.peg.1669.
- CDP-1,2-dioctadec-11-enoylglycerol + L-serine → CMP + H+ + phosphatidylserine (dioctadec-11-enoyl, n-C18:1) in the cytosol. Phosphatidylserine syntase (n-C18:1) (EC 2.7.8.8), encoded by 888832.3.peg.178.
- H+ + phosphatidylserine (dioctadec-11-enoyl, n-C18:1) → CO2 + phosphatidylethanolamine (dioctadec-11-enoyl, n-C18:1) in the cytosol. Phosphatidylserine decarboxylase (n-C18:1) (EC 4.1.1.65), encoded by 888832.3.peg.177.
- 2 Phosphatidylglycerol (ditetradecanoyl, n-C14:0) ⇌ cardiolipin (tetratetradecanoyl, n-C14:0) + Glycerol in the cytosol. myristoyl-cardiolipin synthase, encoded by 888832.3.peg.1710 or 888832.3.peg.2524.
- 2 Phosphatidylglycerol (dihexadecanoyl, n-C16:0) ⇌ cardiolipin (tetrahexadecanoyl, n-C16:0) + Glycerol in the cytosol. palmitoyl-cardiolipin synthase, encoded by 888832.3.peg.1710 or 888832.3.peg.2524.
- 2 Phosphatidylglycerol (dioctadecanoyl, n-C18:0) ⇌ cardiolipin (tetraoctadecanoyl, n-C18:0) + Glycerol in the cytosol. stearoyl-cardiolipin synthase, encoded by 888832.3.peg.1710 or 888832.3.peg.2524.
- 2 Phosphatidylglycerol (12-methyl-tetradecanoyl, anteiso-C15) ⇌ cardiolipin (12-methyl-tetradecanoyl, anteiso-C15) + Glycerol in the cytosol. anteisopentadecanoyl-cardiolipin synthase, encoded by 888832.3.peg.1710 or 888832.3.peg.2524.
- 2 Phosphatidylglycerol (14-methyl-hexadecanoyl, anteiso-C17) ⇌ cardiolipin (14-methyl-hexadecanoyl, anteiso-C17) + Glycerol in the cytosol. anteisoheptadecanoyl-cardiolipin synthase, encoded by 888832.3.peg.1710 or 888832.3.peg.2524.
- 2 Phosphatidylglycerol (12-methyltridecanoyl, iso-C14) ⇌ cardiolipin (12-methyl-tridecanoyl, iso-C14) + Glycerol in the cytosol. isotetradecanoyl-cardiolipin synthase, encoded by 888832.3.peg.1710 or 888832.3.peg.2524.
- 2 Phosphatidylglycerol (13-methyltetradecanoyl, iso-C15) ⇌ cardiolipin (13-methyl-tetradecanoyl, iso-C15) + Glycerol in the cytosol. isopentadecanoyl-cardiolipin synthase, encoded by 888832.3.peg.1710 or 888832.3.peg.2524.
- 2 Phosphatidylglycerol (14-methylpentadecanoyl, iso-C16) ⇌ cardiolipin (14-methyl-pentadecanoyl, iso-C16) + Glycerol in the cytosol. isohexadecanoyl-cardiolipin synthase, encoded by 888832.3.peg.1710 or 888832.3.peg.2524.
- 2 Phosphatidylglycerol (15-methyl-hexadecanoyl, iso-C17) ⇌ cardiolipin (15-methyl-hexadecanoyl, iso-C17) + Glycerol in the cytosol. isoheptadecanoyl-cardiolipin synthase, encoded by 888832.3.peg.1710 or 888832.3.peg.2524.
- sn-Glycero-3-phosphocholine + H2O → Choline + Glycerol 3-phosphate + H+ in the cytosol. Glycerophosphodiester Phosphodiesterase (Glycerophosphocholine) (EC 3.1.4.2, 3.1.4.46), encoded by 888832.3.peg.1511 and 888832.3.peg.1534.
- CTP + Glycerol 3-phosphate + H+ → CDPglycerol + Diphosphate in the cytosol. glycerol-3-phosphate cytidylyltransferase (EC 2.7.7.39), encoded by 888832.3.peg.855.
- Glycerol 3-phosphate + NAD+ ⇌ Dihydroxyacetone phosphate + H+ + NADH in the cytosol. Glycerol-3-Phosphate Dehydrogenase (NAD) (EC 1.1.1.8, 1.1.1.94), encoded by 888832.3.peg.1355.
- Dihydroxyacetone phosphate + H2O → glycerone + phosphate in the cytosol. Alkaline Phosphatase (EC 3.1.3, 3.1.3.1, 3.1.3.2), encoded by 888832.3.peg.880 or 888832.3.peg.946.
- Glycerol 3-phosphate + NADP+ ⇌ Dihydroxyacetone phosphate + H+ + NADPH in the cytosol. glycerol-3-phosphate dehydrogenase (NADP) (EC 1.1.1.94), encoded by 888832.3.peg.1355.
- Glycerol 3-phosphate + Ubiquinone-8 → Dihydroxyacetone phosphate + Ubiquinol-8 in the cytosol. glycerol-3-phosphate dehydrogenase (ubiquinone-8), encoded by 888832.3.peg.471.
- Glycerol 3-phosphate + Menaquinone 8 → Dihydroxyacetone phosphate + Menaquinol 8 in the cytosol. glycerol-3-phosphate dehydrogenase (menaquinone-8), encoded by 888832.3.peg.471.
- 2-Demethylmenaquinone 8 + Glycerol 3-phosphate → 2-Demethylmenaquinol 8 + Dihydroxyacetone phosphate in the cytosol. glycerol-3-phosphate dehydrogenase (demethylmenaquinone-8) (EC 1.1.99.5), encoded by 888832.3.peg.471.
- FAD + Glycerol 3-phosphate → Dihydroxyacetone phosphate + FADH2 in the cytosol. glycerol 3 phosphate dehydrogenase FAD irreversible, encoded by 888832.3.peg.471.
- sn-Glycero-3-phosphoethanolamine + H2O → Ethanolamine + Glycerol 3-phosphate + H+ in the cytosol. Glycerophosphodiester phosphodiesterase (Glycerophosphoethanolamine) (EC 3.1.4.2, 3.1.4.46), encoded by 888832.3.peg.1511 and 888832.3.peg.1534.
- Glycerophosphoglycerol + H2O → Glycerol 3-phosphate + Glycerol + H+ in the cytosol. Glycerophosphodiester phosphodiesterase (Glycerophosphoglycerol) (EC 3.1.4.46), encoded by 888832.3.peg.1511 and 888832.3.peg.1534.

Genes: 888832.3.peg.2396, 888832.3.peg.1368, 888832.3.peg.880, 888832.3.peg.946, 888832.3.peg.1710, 888832.3.peg.2524, 888832.3.peg.1669, 888832.3.peg.855, 888832.3.peg.1355, 888832.3.peg.471, 888832.3.peg.1511, 888832.3.peg.1534, 888832.3.peg.177, 888832.3.peg.178